Lactobacillus salivarius strain KLW001 (Tjmoutinho/Lactobacillus): Histidine metabolism
Organism: Ligilactobacillus salivarius
4 reactions and 4 genes.
The model file names no subsystems; reactions are grouped by the subsystem or pathway that their identifiers have in BiGG, VMH, KEGG or MetaCyc, so a group may be only a fragment of its pathway.

1. N-Formyl-L-aspartate amidohydrolase, EC 3.5.1.15, 3.5.1.8
   H2O + N-Formyl-L-aspartate <-> L-Aspartate + Formate  (cytosol)
   Genes: 1624__SBML_DOTJSBML_DOT__peg_._1323

2. N-Formimino-L-glutamate formiminohydrolase, EC 3.5.3.8
   L-Glutamate + Formamide -> H2O + N-Formimino-L-glutamate  (cytosol)
   Genes: 1624__SBML_DOTJSBML_DOT__peg_._1522

3. 5-Formiminotetrahydrofolate:L-glutamate N-formiminotransferase, EC 2.1.2.5
   L-Glutamate + 5-Formiminotetrahydrofolate <-> Tetrahydrofolate + N-Formimino-L-glutamate  (cytosol)
   Genes: 1624__SBML_DOTJSBML_DOT__peg_._1231

4. D-erythro-1-(Imidazol-4-yl)glycerol 3-phosphate hydro-lyase, EC 4.2.1.19
   D-erythro-imidazol-glycerol-phosphate -> H2O + imidazole acetol-phosphate  (cytosol)
   Genes: 1624__SBML_DOTJSBML_DOT__peg_._2379

Genes: 1624__SBML_DOTJSBML_DOT__peg_._1323, 1624__SBML_DOTJSBML_DOT__peg_._1522, 1624__SBML_DOTJSBML_DOT__peg_._2379, 1624__SBML_DOTJSBML_DOT__peg_._1231